One subsystem of output_orthofinder_from_HS (PaulineGHG/aucomana), a genome-scale metabolic model of an organism or community that the file does not name: 3 reactions and 16 genes.

reaction | equation | compartment | EC | gene rule | PMID
NAD(+) kinase | NAD+ + ATP => H+ + NADP+ + ADP | cytosol | - | ECIAI1_2736 | -
pyridine nucleotide-disulphide oxidoreductase | 5 H+ [cytosol] + a ubiquinone [cytosol] + NADH [cytosol] <=> 4 H+ [extracellular] + NAD+ [cytosol] + an ubiquinol [cytosol] | several | - | (ECIAI1_2359) or (ECIAI1_2356) or (ECIAI1_2357) or (ECIAI1_2351) or (ECIAI1_2350) or (ECIAI1_2353) or (ECIAI1_2362) or (ECIAI1_2355) or (ECIAI1_0301) or (ECIAI1_2352) or (ECIAI1_1146) or (ECIAI1_2354) | -
NAD(P) transhydrogenase | NAD+ + NADPH <=> NADP+ + NADH | cytosol | - | (ECIAI1_1652) or (ECIAI1_1653) or (ECIAI1_4172) | -

Subsystem: NAD(P)/NADPH interconversion